Escherichia coli str. K-12 substr. MG1655 (HanhanXioyoge/ECOMAP): Glycerophospholipid Metabolism (part 3 of 3)
Organism: Escherichia coli str. K-12 substr. MG1655
239 reactions and 22 genes.

- H2O [periplasm] + Phosphatidylglycerol (dihexadec-9-enoyl, n-C16:1) [periplasm] + 0.000171266 prot_pool pseudometabolite for unmeasured proteins [autoPACMEN] -> 1-Acyl-sn-glycero-3-phosphoglycerol (n-C16:1) [periplasm] + H+ [periplasm] + Hexadecenoate (n-C16:1) [periplasm]. Phospholipase A2 (phosphatidylglycerol, n-C16:1) (periplasm), encoded by pldA [b3821].
- 1-Acyl-sn-glycero-3-phosphoglycerol (n-C16:1) [periplasm] + H2O [periplasm] + 0.000243986 prot_pool pseudometabolite for unmeasured proteins [autoPACMEN] -> Glycerophosphoglycerol [periplasm] + H+ [periplasm] + Hexadecenoate (n-C16:1) [periplasm]. Lysophospholipase L1 (2-acylglycerophosphoglycerol, n-C16:1) (periplasm), encoded by tesA [b0494].
- Cardiolipin (tetraoctadec-11-enoyl, n-C18:1) + H2O -> H+ + 1,2-dioctadec-11-enoyl-sn-glycerol 3-phosphate + Phosphatidylglycerol (dioctadec-11-enoyl, n-C18:1) in the periplasm. Cardiolipin hydrolase (periplasm, n-C18:1), no gene assigned.
- H2O [periplasm] + 1,2-dioctadec-11-enoyl-sn-glycerol 3-phosphate [periplasm] + 0.000171266 prot_pool pseudometabolite for unmeasured proteins [autoPACMEN] -> 2-octadec-11-enoyl-sn-glycerol 3-phosphate [periplasm] + Octadecenoate (n-C18:1) [periplasm]. Phospholipase A1 (phosphatidate, n-C18:1) (periplasm), encoded by pldA [b3821].
- H2O [periplasm] + 1,2-dioctadec-11-enoyl-sn-glycerol 3-phosphate [periplasm] + 0.000171266 prot_pool pseudometabolite for unmeasured proteins [autoPACMEN] -> 1-octadec-11-enoyl-sn-glycerol 3-phosphate [periplasm] + H+ [periplasm] + Octadecenoate (n-C18:1) [periplasm]. Phospholipase A2 (phosphatidate, n-C18:1) (periplasm), encoded by pldA [b3821].
- 1-octadec-11-enoyl-sn-glycerol 3-phosphate [periplasm] + H2O [periplasm] + 0.000243986 prot_pool pseudometabolite for unmeasured proteins [autoPACMEN] -> Glycerol 3-phosphate [periplasm] + H+ [periplasm] + Octadecenoate (n-C18:1) [periplasm]. Lysophospholipase L1 (2-acylglycerophosphotidate, n-C18:1) (periplasm), encoded by tesA [b0494].
- H2O [periplasm] + 1,2-dioctadec-11-enoyl-sn-glycerol 3-phosphate [periplasm] + 7.4938e-05 prot_pool pseudometabolite for unmeasured proteins [autoPACMEN] -> 1,2-Diacyl-sn-glycerol (dioctadec-11-enoyl, n-C18:1) [periplasm] + Phosphate [periplasm]. Phosphatidate phosphatase (periplasmic, n-C18:1), encoded by pgpB [b1278].
- H2O [periplasm] + Phosphatidylglycerol (dioctadec-11-enoyl, n-C18:1) [periplasm] + 0.000171266 prot_pool pseudometabolite for unmeasured proteins [autoPACMEN] -> 2-Acyl-sn-glycero-3-phosphoglycerol (n-C18:1) [periplasm] + H+ [periplasm] + Octadecenoate (n-C18:1) [periplasm]. Phospholipase A1 (phosphatidylglycerol, n-C18:1) (periplasm), encoded by pldA [b3821].
- H2O [periplasm] + Phosphatidylglycerol (dioctadec-11-enoyl, n-C18:1) [periplasm] + 0.000171266 prot_pool pseudometabolite for unmeasured proteins [autoPACMEN] -> 1-Acyl-sn-glycero-3-phosphoglycerol (n-C18:1) [periplasm] + H+ [periplasm] + Octadecenoate (n-C18:1) [periplasm]. Phospholipase A2 (phosphatidylglycerol, n-C18:1) (periplasm), encoded by pldA [b3821].
- 1-Acyl-sn-glycero-3-phosphoglycerol (n-C18:1) [periplasm] + H2O [periplasm] + 0.000243986 prot_pool pseudometabolite for unmeasured proteins [autoPACMEN] -> Glycerophosphoglycerol [periplasm] + H+ [periplasm] + Octadecenoate (n-C18:1) [periplasm]. Lysophospholipase L1 (2-acylglycerophosphoglycerol, n-C18:1) (periplasm), encoded by tesA [b0494].
- H2O [periplasm] + Phosphatidylethanolamine (dioctadecanoyl, n-C18:0) [periplasm] + 1.14295e-05 prot_pool pseudometabolite for unmeasured proteins [autoPACMEN] -> 2-Acyl-sn-glycero-3-phosphoethanolamine (n-C18:0) [periplasm] + H+ [periplasm] + Octadecanoate (n-C18:0) [periplasm]. Phospholipase A1 (phosphatidylethanolamine, n-C18:0) (periplasm) (EC 3.1.1.32), encoded by pldA [b3821].
- Glycerophosphoserine [cytosol] + H2O [cytosol] + 0.0037238 prot_pool pseudometabolite for unmeasured proteins [autoPACMEN] -> Glycerol 3-phosphate [cytosol] + H+ [cytosol] + L-Serine [cytosol]. Glycerophosphodiester phosphodiesterase (Glycerophosphoserine) (EC 3.1.4.46), encoded by ugpQ [b3449].
- 2-tetradec-7-enoyl-sn-glycerol 3-phosphate [cytosol] + H2O [cytosol] + 1.04625e-05 prot_pool pseudometabolite for unmeasured proteins [autoPACMEN] -> Glycerol 3-phosphate [cytosol] + 2 H+ [cytosol] + Tetradecenoate (n-C14:1) [cytosol]. Lysophospholipase L2 (2-acylglycerophosphotidate, n-C14:1) (EC 3.1.1.5), encoded by pldB [b3825].
- H2O [periplasm] + Phosphatidylethanolamine (ditetradecanoyl, n-C14:0) [periplasm] + 0.000171266 prot_pool pseudometabolite for unmeasured proteins [autoPACMEN] -> 1-Acyl-sn-glycero-3-phosphoethanolamine (n-C14:0) [periplasm] + H+ [periplasm] + Tetradecanoate (n-C14:0) [periplasm]. Phospholipase A2 (phosphatidylethanolamine, n-C14:0) (periplasm), encoded by pldA [b3821].
- 1-Acyl-sn-glycero-3-phosphoethanolamine (n-C14:0) [periplasm] + H2O [periplasm] + 0.000243986 prot_pool pseudometabolite for unmeasured proteins [autoPACMEN] -> Sn-Glycero-3-phosphoethanolamine [periplasm] + H+ [periplasm] + Tetradecanoate (n-C14:0) [periplasm]. Lysophospholipase L1 (2-acylglycerophosphoethanolamine, n-C14:0) (periplasm), encoded by tesA [b0494].
- Sn-Glycero-3-phosphoethanolamine [periplasm] + H2O [periplasm] + 0.00229656 prot_pool pseudometabolite for unmeasured proteins [autoPACMEN] -> Ethanolamine [periplasm] + Glycerol 3-phosphate [periplasm] + H+ [periplasm]. Glycerophosphodiester phosphodiesterase (Glycerophosphoethanolamine) (EC 3.1.4.2, 3.1.4.46), encoded by glpQ [b2239].
- H2O [periplasm] + Phosphatidylethanolamine (dihexadecanoyl, n-C16:0) [periplasm] + 0.000171266 prot_pool pseudometabolite for unmeasured proteins [autoPACMEN] -> 1-Acyl-sn-glycero-3-phosphoethanolamine (n-C16:0) [periplasm] + H+ [periplasm] + Hexadecanoate (n-C16:0) [periplasm]. Phospholipase A2 (phosphatidylethanolamine, n-C16:0) (periplasm), encoded by pldA [b3821].
- 1-Acyl-sn-glycero-3-phosphoethanolamine (n-C16:0) [periplasm] + H2O [periplasm] + 0.000243986 prot_pool pseudometabolite for unmeasured proteins [autoPACMEN] -> Sn-Glycero-3-phosphoethanolamine [periplasm] + H+ [periplasm] + Hexadecanoate (n-C16:0) [periplasm]. Lysophospholipase L1 (2-acylglycerophosphoethanolamine, n-C16:0) (periplasm), encoded by tesA [b0494].
- Acetol cytosol [cytosol] + H+ [cytosol] + NADH [cytosol] + 0.000799695 prot_pool pseudometabolite for unmeasured proteins [autoPACMEN] -> (R)-Propane-1,2-diol [cytosol] + NAD+ [cytosol]. Aldose reductase (acetol), encoded by gldA [b3945].
- H2O [periplasm] + Phosphatidylethanolamine (ditetradec-7-enoyl, n-C14:1) [periplasm] + 0.000171266 prot_pool pseudometabolite for unmeasured proteins [autoPACMEN] -> 1-Acyl-sn-glycero-3-phosphoethanolamine (n-C14:1) [periplasm] + H+ [periplasm] + Tetradecenoate (n-C14:1) [periplasm]. Phospholipase A2 (phosphatidylethanolamine, n-C14:1) (periplasm), encoded by pldA [b3821].
- 1-Acyl-sn-glycero-3-phosphoethanolamine (n-C14:1) [periplasm] + H2O [periplasm] + 0.000243986 prot_pool pseudometabolite for unmeasured proteins [autoPACMEN] -> Sn-Glycero-3-phosphoethanolamine [periplasm] + H+ [periplasm] + Tetradecenoate (n-C14:1) [periplasm]. Lysophospholipase L1 (2-acylglycerophosphoethanolamine, n-C14:1) (periplasm), encoded by tesA [b0494].
- H2O [periplasm] + Phosphatidylethanolamine (dioctadec-11-enoyl, n-C18:1) [periplasm] + 0.000171266 prot_pool pseudometabolite for unmeasured proteins [autoPACMEN] -> 1-Acyl-sn-glycero-3-phosphoethanolamine (n-C18:1) [periplasm] + H+ [periplasm] + Octadecenoate (n-C18:1) [periplasm]. Phospholipase A2 (phosphatidylethanolamine, n-C18:1) (periplasm), encoded by pldA [b3821].
- 1-Acyl-sn-glycero-3-phosphoethanolamine (n-C18:1) [periplasm] + H2O [periplasm] + 0.000243986 prot_pool pseudometabolite for unmeasured proteins [autoPACMEN] -> Sn-Glycero-3-phosphoethanolamine [periplasm] + H+ [periplasm] + Octadecenoate (n-C18:1) [periplasm]. Lysophospholipase L1 (2-acylglycerophosphoethanolamine, n-C18:1) (periplasm), encoded by tesA [b0494].
- H2O [periplasm] + Phosphatidylglycerophosphate (didodecanoyl, n-C12:0) [periplasm] + 0.000224744 prot_pool pseudometabolite for unmeasured proteins [autoPACMEN] -> Phosphatidylglycerol (didodecanoyl, n-C12:0) [periplasm] + Phosphate [periplasm]. Phosphatidylglycerol phosphate phosphatase (periplasm, n-C14:0) (EC 3.1.3.27), encoded by pgpA [b0418] or pgpB [b1278].
- H2O [periplasm] + Phosphatidylglycerol (didodecanoyl, n-C12:0) [periplasm] + 0.000171266 prot_pool pseudometabolite for unmeasured proteins [autoPACMEN] -> 2-Acyl-sn-glycero-3-phosphoglycerol (n-C12:0) [periplasm] + Dodecanoate (n-C12:0) [periplasm] + H+ [periplasm]. Phospholipase A1 (phosphatidylglycerol, n-C12:0) (periplasm), encoded by pldA [b3821].
- H2O [periplasm] + Phosphatidylglycerol (didodecanoyl, n-C12:0) [periplasm] + 0.000171266 prot_pool pseudometabolite for unmeasured proteins [autoPACMEN] -> 1-Acyl-sn-glycero-3-phosphoglycerol (n-C12:0) [periplasm] + Dodecanoate (n-C12:0) [periplasm] + H+ [periplasm]. Phospholipase A2 (phosphatidylglycerol, n-C12:0) (periplasm), encoded by pldA [b3821].
- 1-Acyl-sn-glycero-3-phosphoglycerol (n-C12:0) [periplasm] + H2O [periplasm] + 0.000243986 prot_pool pseudometabolite for unmeasured proteins [autoPACMEN] -> Dodecanoate (n-C12:0) [periplasm] + Glycerophosphoglycerol [periplasm] + H+ [periplasm]. Lysophospholipase L1 (2-acylglycerophosphoglycerol, n-C12:0) (periplasm), encoded by tesA [b0494].
- H2O [periplasm] + Phosphatidylglycerophosphate (dioctadec-11-enoyl, n-C18:1) [periplasm] + 0.000224744 prot_pool pseudometabolite for unmeasured proteins [autoPACMEN] -> Phosphatidylglycerol (dioctadec-11-enoyl, n-C18:1) [periplasm] + Phosphate [periplasm]. Phosphatidylglycerol phosphate phosphatase (periplasm, n-C18:1) (EC 3.1.3.27), encoded by pgpA [b0418] or pgpB [b1278].
- Cardiolipin (tetradodecanoyl, n-C12:0) + H2O -> H+ + 1,2-didodecanoyl-sn-glycerol 3-phosphate + Phosphatidylglycerol (didodecanoyl, n-C12:0) in the periplasm. Cardiolipin hydrolase (periplasm, n-C12:0), no gene assigned.
- H2O [periplasm] + 1,2-didodecanoyl-sn-glycerol 3-phosphate [periplasm] + 7.4938e-05 prot_pool pseudometabolite for unmeasured proteins [autoPACMEN] -> 1,2-Diacyl-sn-glycerol (didodecanoyl, n-C12:0) [periplasm] + Phosphate [periplasm]. Phosphatidate phosphatase (periplasmic, n-C12:0), encoded by pgpB [b1278].
- H2O [periplasm] + 1,2-didodecanoyl-sn-glycerol 3-phosphate [periplasm] + 0.000646618 prot_pool pseudometabolite for unmeasured proteins [autoPACMEN] -> 1-dodecanoyl-sn-glycerol 3-phosphate [periplasm] + Dodecanoate (n-C12:0) [periplasm] + H+ [periplasm]. Phospholipase A2 (phosphatidate, n-C12:0) (periplasm) (EC 3.1.1.4), encoded by pldA [b3821].
- 1-dodecanoyl-sn-glycerol 3-phosphate [periplasm] + H2O [periplasm] + 2.53626e-05 prot_pool pseudometabolite for unmeasured proteins [autoPACMEN] -> Dodecanoate (n-C12:0) [periplasm] + Glycerol 3-phosphate [periplasm] + H+ [periplasm]. Lysophospholipase L1 (2-acylglycerophosphotidate, n-C12:0) (periplasm) (EC 3.1.1.5), encoded by tesA [b0494].
- H2O [periplasm] + 1,2-didodecanoyl-sn-glycerol 3-phosphate [periplasm] + 1.14295e-05 prot_pool pseudometabolite for unmeasured proteins [autoPACMEN] -> 2-dodecanoyl-sn-glycerol 3-phosphate [periplasm] + Dodecanoate (n-C12:0) [periplasm]. Phospholipase A1 (phosphatidate, n-C12:0) (periplasm) (EC 3.1.1.32), encoded by pldA [b3821].
- Cardiolipin (tetratetradecanoyl, n-C14:0) + H2O -> H+ + 1,2-ditetradecanoyl-sn-glycerol 3-phosphate + Phosphatidylglycerol (ditetradecanoyl, n-C14:0) in the periplasm. Cardiolipin hydrolase (periplasm, n-C14:0), no gene assigned.
- H2O [periplasm] + 1,2-ditetradecanoyl-sn-glycerol 3-phosphate [periplasm] + 7.4938e-05 prot_pool pseudometabolite for unmeasured proteins [autoPACMEN] -> 1,2-Diacyl-sn-glycerol (ditetradecanoyl, n-C14:0) [periplasm] + Phosphate [periplasm]. Phosphatidate phosphatase (periplasmic, n-C14:0), encoded by pgpB [b1278].
- H2O [periplasm] + 1,2-ditetradecanoyl-sn-glycerol 3-phosphate [periplasm] + 0.000646618 prot_pool pseudometabolite for unmeasured proteins [autoPACMEN] -> 1-tetradecanoyl-sn-glycerol 3-phosphate [periplasm] + H+ [periplasm] + Tetradecanoate (n-C14:0) [periplasm]. Phospholipase A2 (phosphatidate, n-C14:0) (periplasm) (EC 3.1.1.4), encoded by pldA [b3821].
- 1-tetradecanoyl-sn-glycerol 3-phosphate [periplasm] + H2O [periplasm] + 2.53626e-05 prot_pool pseudometabolite for unmeasured proteins [autoPACMEN] -> Glycerol 3-phosphate [periplasm] + H+ [periplasm] + Tetradecanoate (n-C14:0) [periplasm]. Lysophospholipase L1 (2-acylglycerophosphotidate, n-C14:0) (periplasm) (EC 3.1.1.5), encoded by tesA [b0494].
- H2O [periplasm] + 1,2-ditetradecanoyl-sn-glycerol 3-phosphate [periplasm] + 1.14295e-05 prot_pool pseudometabolite for unmeasured proteins [autoPACMEN] -> 2-tetradecanoyl-sn-glycerol 3-phosphate [periplasm] + Tetradecanoate (n-C14:0) [periplasm]. Phospholipase A1 (phosphatidate, n-C14:0) (periplasm) (EC 3.1.1.32), encoded by pldA [b3821].
- H2O [periplasm] + Phosphatidylethanolamine (ditetradec-7-enoyl, n-C14:1) [periplasm] + 0.000171266 prot_pool pseudometabolite for unmeasured proteins [autoPACMEN] -> 2-Acyl-sn-glycero-3-phosphoethanolamine (n-C14:1) [periplasm] + H+ [periplasm] + Tetradecenoate (n-C14:1) [periplasm]. Phospholipase A1 (phosphatidylethanolamine, n-C14:1) (periplasm), encoded by pldA [b3821].
- 2-Acyl-sn-glycero-3-phosphoethanolamine (n-C16:0) [cytosol] + H2O [cytosol] + 1.04625e-05 prot_pool pseudometabolite for unmeasured proteins [autoPACMEN] -> Sn-Glycero-3-phosphoethanolamine [cytosol] + H+ [cytosol] + Hexadecanoate (n-C16:0) [cytosol]. Lysophospholipase L2 (2-acylglycerophosphoethanolamine, n-C16:0) (EC 3.1.1.5), encoded by pldB [b3825].
- 2-Acyl-sn-glycero-3-phosphoethanolamine (n-C16:0) [cytosol] + ATP [cytosol] + Hexadecanoate (n-C16:0) [cytosol] + 0.000208382 prot_pool pseudometabolite for unmeasured proteins [autoPACMEN] -> AMP [cytosol] + Phosphatidylethanolamine (dihexadecanoyl, n-C16:0) [cytosol] + Diphosphate [cytosol]. 2-acyl-glycerophospho-ethanolamine acyltransferase (n-C16:0) (EC 2.3.1.40), encoded by aas [b2836].
- 2-Acyl-sn-glycero-3-phosphoglycerol (n-C16:0) [cytosol] + ATP [cytosol] + Hexadecanoate (n-C16:0) [cytosol] + 0.000208382 prot_pool pseudometabolite for unmeasured proteins [autoPACMEN] -> AMP [cytosol] + Phosphatidylglycerol (dihexadecanoyl, n-C16:0) [cytosol] + Diphosphate [cytosol]. 2-acyl-glycerophospho-glycerol acyltransferase (n-C16:0), encoded by aas [b2836].
- 2-Acyl-sn-glycero-3-phosphoglycerol (n-C14:0) [cytosol] + H2O [cytosol] + 0.000100649 prot_pool pseudometabolite for unmeasured proteins [autoPACMEN] -> Glycerophosphoglycerol [cytosol] + H+ [cytosol] + Tetradecanoate (n-C14:0) [cytosol]. Lysophospholipase L2 (2-acylglycerophosphoglycerol, n-C14:0), encoded by pldB [b3825].
- 2-Acyl-sn-glycero-3-phosphoglycerol (n-C16:0) [cytosol] + H2O [cytosol] + 0.000100649 prot_pool pseudometabolite for unmeasured proteins [autoPACMEN] -> Glycerophosphoglycerol [cytosol] + H+ [cytosol] + Hexadecanoate (n-C16:0) [cytosol]. Lysophospholipase L2 (2-acylglycerophosphoglycerol, n-C16:0), encoded by pldB [b3825].
- 2-Acyl-sn-glycero-3-phosphoglycerol (n-C12:0) [cytosol] + H2O [cytosol] + 0.000100649 prot_pool pseudometabolite for unmeasured proteins [autoPACMEN] -> Dodecanoate (n-C12:0) [cytosol] + Glycerophosphoglycerol [cytosol] + H+ [cytosol]. Lysophospholipase L2 (2-acylglycerophosphoglycerol, n-C12:0), encoded by pldB [b3825].
- 2-Acyl-sn-glycero-3-phosphoethanolamine (n-C12:0) [cytosol] + ATP [cytosol] + Dodecanoate (n-C12:0) [cytosol] + 0.000208382 prot_pool pseudometabolite for unmeasured proteins [autoPACMEN] -> AMP [cytosol] + Phosphatidylethanolamine (didodecanoyl, n-C12:0) [cytosol] + Diphosphate [cytosol]. 2-acyl-glycerophospho-ethanolamine acyltransferase (n-C12:0), encoded by aas [b2836].
- 2-Acyl-sn-glycero-3-phosphoglycerol (n-C12:0) [cytosol] + ATP [cytosol] + Dodecanoate (n-C12:0) [cytosol] + 0.000208382 prot_pool pseudometabolite for unmeasured proteins [autoPACMEN] -> AMP [cytosol] + Phosphatidylglycerol (didodecanoyl, n-C12:0) [cytosol] + Diphosphate [cytosol]. 2-acyl-glycerophospho-glycerol acyltransferase (n-C12:0), encoded by aas [b2836].
- H2O [periplasm] + Phosphatidylglycerophosphate (dihexadec-9-enoyl, n-C16:1) [periplasm] + 0.000224744 prot_pool pseudometabolite for unmeasured proteins [autoPACMEN] -> Phosphatidylglycerol (dihexadec-9-enoyl, n-C16:1) [periplasm] + Phosphate [periplasm]. Phosphatidylglycerol phosphate phosphatase (periplasm, n-C16:1) (EC 3.1.3.27), encoded by pgpA [b0418] or pgpB [b1278].
- Cardiolipin (tetraoctadecanoyl, n-C18:0) + H2O -> H+ + 1,2-dioctadecanoyl-sn-glycerol 3-phosphate + Phosphatidylglycerol (dioctadecanoyl, n-C18:0) in the periplasm. Cardiolipin hydrolase (periplasm, n-C18:0), no gene assigned.
- H2O [periplasm] + 1,2-dioctadecanoyl-sn-glycerol 3-phosphate [periplasm] + 7.4938e-05 prot_pool pseudometabolite for unmeasured proteins [autoPACMEN] -> 1,2-Diacyl-sn-glycerol (dioctadecanoyl, n-C18:0) [periplasm] + Phosphate [periplasm]. Phosphatidate phosphatase (periplasmic, n-C18:0), encoded by pgpB [b1278].
- H2O [periplasm] + 1,2-dioctadecanoyl-sn-glycerol 3-phosphate [periplasm] + 0.000646618 prot_pool pseudometabolite for unmeasured proteins [autoPACMEN] -> 1-octadecanoyl-sn-glycerol 3-phosphate [periplasm] + H+ [periplasm] + Octadecanoate (n-C18:0) [periplasm]. Phospholipase A2 (phosphatidate, n-C18:0) (periplasm) (EC 3.1.1.4), encoded by pldA [b3821].
- 1-octadecanoyl-sn-glycerol 3-phosphate [periplasm] + H2O [periplasm] + 2.53626e-05 prot_pool pseudometabolite for unmeasured proteins [autoPACMEN] -> Glycerol 3-phosphate [periplasm] + H+ [periplasm] + Octadecanoate (n-C18:0) [periplasm]. Lysophospholipase L1 (2-acylglycerophosphotidate, n-C18:0) (periplasm) (EC 3.1.1.5), encoded by tesA [b0494].
- H2O [periplasm] + 1,2-dioctadecanoyl-sn-glycerol 3-phosphate [periplasm] + 1.14295e-05 prot_pool pseudometabolite for unmeasured proteins [autoPACMEN] -> 2-octadecanoyl-sn-glycerol 3-phosphate [periplasm] + Octadecanoate (n-C18:0) [periplasm]. Phospholipase A1 (phosphatidate, n-C18:0) (periplasm) (EC 3.1.1.32), encoded by pldA [b3821].
- 2-Acyl-sn-glycero-3-phosphoethanolamine (n-C12:0) [cytosol] + H2O [cytosol] + 0.000100649 prot_pool pseudometabolite for unmeasured proteins [autoPACMEN] -> Dodecanoate (n-C12:0) [cytosol] + Sn-Glycero-3-phosphoethanolamine [cytosol] + H+ [cytosol]. Lysophospholipase L2 (2-acylglycerophosphoethanolamine, n-C12:0), encoded by pldB [b3825].
- H2O [periplasm] + Phosphatidylethanolamine (didodecanoyl, n-C12:0) [periplasm] + 0.000171266 prot_pool pseudometabolite for unmeasured proteins [autoPACMEN] -> 1-Acyl-sn-glycero-3-phosphoethanolamine (n-C12:0) [periplasm] + Dodecanoate (n-C12:0) [periplasm] + H+ [periplasm]. Phospholipase A2 (phosphatidylethanolamine, n-C12:0) (periplasm), encoded by pldA [b3821].
- 1-Acyl-sn-glycero-3-phosphoethanolamine (n-C12:0) [periplasm] + H2O [periplasm] + 0.000243986 prot_pool pseudometabolite for unmeasured proteins [autoPACMEN] -> Dodecanoate (n-C12:0) [periplasm] + Sn-Glycero-3-phosphoethanolamine [periplasm] + H+ [periplasm]. Lysophospholipase L1 (2-acylglycerophosphoethanolamine, n-C12:0) (periplasm), encoded by tesA [b0494].
- 2-tetradecanoyl-sn-glycerol 3-phosphate [cytosol] + H2O [cytosol] + 1.04625e-05 prot_pool pseudometabolite for unmeasured proteins [autoPACMEN] -> Glycerol 3-phosphate [cytosol] + 2 H+ [cytosol] + Tetradecanoate (n-C14:0) [cytosol]. Lysophospholipase L2 (2-acylglycerophosphotidate, n-C14:0) (EC 3.1.1.5), encoded by pldB [b3825].
- 2-hexadecanoyl-sn-glycerol 3-phosphate [cytosol] + H2O [cytosol] + 1.04625e-05 prot_pool pseudometabolite for unmeasured proteins [autoPACMEN] -> Glycerol 3-phosphate [cytosol] + 2 H+ [cytosol] + Hexadecanoate (n-C16:0) [cytosol]. Lysophospholipase L2 (2-acylglycerophosphotidate, n-C16:0) (EC 3.1.1.5), encoded by pldB [b3825].
- 2-hexadec-9-enoyl-sn-glycerol 3-phosphate [cytosol] + H2O [cytosol] + 0.000100649 prot_pool pseudometabolite for unmeasured proteins [autoPACMEN] -> Glycerol 3-phosphate [cytosol] + 2 H+ [cytosol] + Hexadecenoate (n-C16:1) [cytosol]. Lysophospholipase L2 (2-acylglycerophosphotidate, n-C16:1), encoded by pldB [b3825].
- 2-octadecanoyl-sn-glycerol 3-phosphate [cytosol] + H2O [cytosol] + 1.04625e-05 prot_pool pseudometabolite for unmeasured proteins [autoPACMEN] -> Glycerol 3-phosphate [cytosol] + 2 H+ [cytosol] + Octadecanoate (n-C18:0) [cytosol]. Lysophospholipase L2 (2-acylglycerophosphotidate, n-C18:0) (EC 3.1.1.5), encoded by pldB [b3825].
- 2-octadec-11-enoyl-sn-glycerol 3-phosphate [cytosol] + H2O [cytosol] + 0.000100649 prot_pool pseudometabolite for unmeasured proteins [autoPACMEN] -> Glycerol 3-phosphate [cytosol] + 2 H+ [cytosol] + Octadecenoate (n-C18:1) [cytosol]. Lysophospholipase L2 (2-acylglycerophosphotidate, n-C18:1), encoded by pldB [b3825].
- 2-dodecanoyl-sn-glycerol 3-phosphate [cytosol] + H2O [cytosol] + 1.04625e-05 prot_pool pseudometabolite for unmeasured proteins [autoPACMEN] -> Dodecanoate (n-C12:0) [cytosol] + Glycerol 3-phosphate [cytosol] + 2 H+ [cytosol]. Lysophospholipase L2 (2-acylglycerophosphotidate, n-C12:0) (EC 3.1.1.5), encoded by pldB [b3825].
- H2O [periplasm] + Phosphatidylethanolamine (dihexadec-9enoyl, n-C16:1) [periplasm] + 0.000171266 prot_pool pseudometabolite for unmeasured proteins [autoPACMEN] -> 1-Acyl-sn-glycero-3-phosphoethanolamine (n-C16:1) [periplasm] + H+ [periplasm] + Hexadecenoate (n-C16:1) [periplasm]. Phospholipase A2 (phosphatidylethanolamine, n-C16:1) (periplasm), encoded by pldA [b3821].
- 1-Acyl-sn-glycero-3-phosphoethanolamine (n-C16:1) [periplasm] + H2O [periplasm] + 0.000243986 prot_pool pseudometabolite for unmeasured proteins [autoPACMEN] -> Sn-Glycero-3-phosphoethanolamine [periplasm] + H+ [periplasm] + Hexadecenoate (n-C16:1) [periplasm]. Lysophospholipase L1 (2-acylglycerophosphoethanolamine, n-C16:1) (periplasm), encoded by tesA [b0494].
- H2O [periplasm] + Phosphatidylethanolamine (dioctadecanoyl, n-C18:0) [periplasm] + 0.000171266 prot_pool pseudometabolite for unmeasured proteins [autoPACMEN] -> 1-Acyl-sn-glycero-3-phosphoethanolamine (n-C18:0) [periplasm] + H+ [periplasm] + Octadecanoate (n-C18:0) [periplasm]. Phospholipase A2 (phosphatidylethanolamine, n-C18:0) (periplasm), encoded by pldA [b3821].
- 1-Acyl-sn-glycero-3-phosphoethanolamine (n-C18:0) [periplasm] + H2O [periplasm] + 0.000243986 prot_pool pseudometabolite for unmeasured proteins [autoPACMEN] -> Sn-Glycero-3-phosphoethanolamine [periplasm] + H+ [periplasm] + Octadecanoate (n-C18:0) [periplasm]. Lysophospholipase L1 (2-acylglycerophosphoethanolamine, n-C18:0) (periplasm), encoded by tesA [b0494].
- H+ [cytosol] + Phosphate [cytosol] + Cis-tetradec-7-enoyl-[acyl-carrier protein] (n-C14:1) [cytosol] + 0.000120985 prot_pool pseudometabolite for unmeasured proteins [autoPACMEN] -> Acyl carrier protein [cytosol] + Tetradecanoyl-phosphate (n-C14:1) [cytosol]. Acyl-(acyl carrier protein):phosphate acyltransferase (C14:1), encoded by acpP [b1094] and plsX [b1090].
- H2O [cytosol] + Tetradecanoyl-phosphate (n-C14:1) [cytosol] + 2.65958e-05 prot_pool pseudometabolite for unmeasured proteins [autoPACMEN] -> 2 H+ [cytosol] + Phosphate [cytosol] + Tetradecenoate (n-C14:1) [cytosol]. Acylphosphatase (C14:1), encoded by yccX [b0968].
- H+ [cytosol] + Cis-hexadec-9-enoyl-[acyl-carrier protein] (n-C16:1) [cytosol] + Phosphate [cytosol] + 0.000120985 prot_pool pseudometabolite for unmeasured proteins [autoPACMEN] -> Acyl carrier protein [cytosol] + Hexadecanoyl-phosphate (n-C16:1) [cytosol]. Acyl-(acyl carrier protein):phosphate acyltransferase (C16:1), encoded by acpP [b1094] and plsX [b1090].
- H2O [cytosol] + Hexadecanoyl-phosphate (n-C16:1) [cytosol] + 2.65958e-05 prot_pool pseudometabolite for unmeasured proteins [autoPACMEN] -> 2 H+ [cytosol] + Hexadecenoate (n-C16:1) [cytosol] + Phosphate [cytosol]. Acylphosphatase (C16:1), encoded by yccX [b0968].
- H+ [cytosol] + Octadecanoyl-ACP (n-C18:0ACP) [cytosol] + Phosphate [cytosol] + 0.000120985 prot_pool pseudometabolite for unmeasured proteins [autoPACMEN] -> Acyl carrier protein [cytosol] + Octadecanoyl-phosphate (n-C18:0) [cytosol]. Acyl-(acyl carrier protein):phosphate acyltransferase (C18:0), encoded by acpP [b1094] and plsX [b1090].
- H2O [cytosol] + Octadecanoyl-phosphate (n-C18:0) [cytosol] + 2.65958e-05 prot_pool pseudometabolite for unmeasured proteins [autoPACMEN] -> 2 H+ [cytosol] + Octadecanoate (n-C18:0) [cytosol] + Phosphate [cytosol]. Acylphosphatase (C18:0), encoded by yccX [b0968].
- Dodecanoyl-ACP (n-C12:0ACP) [cytosol] + H+ [cytosol] + Phosphate [cytosol] + 0.000120985 prot_pool pseudometabolite for unmeasured proteins [autoPACMEN] -> Acyl carrier protein [cytosol] + Dodecanoly-phosphate (n-C12:0) [cytosol]. Acyl-(acyl carrier protein):phosphate acyltransferase (C12:0), encoded by acpP [b1094] and plsX [b1090].
- Dodecanoly-phosphate (n-C12:0) [cytosol] + H2O [cytosol] + 2.65958e-05 prot_pool pseudometabolite for unmeasured proteins [autoPACMEN] -> Dodecanoate (n-C12:0) [cytosol] + 2 H+ [cytosol] + Phosphate [cytosol]. Acylphosphatase (C12:0), encoded by yccX [b0968].
- H+ [cytosol] + Palmitoyl-ACP (n-C16:0ACP) [cytosol] + Phosphate [cytosol] + 0.000120985 prot_pool pseudometabolite for unmeasured proteins [autoPACMEN] -> Acyl carrier protein [cytosol] + Hexadecanoyl-phosphate (n-C16:0) [cytosol]. Acyl-(acyl carrier protein):phosphate acyltransferase (C16:0), encoded by acpP [b1094] and plsX [b1090].
- H2O [cytosol] + Hexadecanoyl-phosphate (n-C16:0) [cytosol] + 2.65958e-05 prot_pool pseudometabolite for unmeasured proteins [autoPACMEN] -> 2 H+ [cytosol] + Hexadecanoate (n-C16:0) [cytosol] + Phosphate [cytosol]. Acylphosphatase (C16:0), encoded by yccX [b0968].
- H+ [cytosol] + Cis-octadec-11-enoyl-[acyl-carrier protein] (n-C18:1) [cytosol] + Phosphate [cytosol] + 0.000120985 prot_pool pseudometabolite for unmeasured proteins [autoPACMEN] -> Acyl carrier protein [cytosol] + Octadecanoyl-phosphate (n-C18:1) [cytosol]. Acyl-(acyl carrier protein):phosphate acyltransferase (C18:1), encoded by acpP [b1094] and plsX [b1090].
- H2O [cytosol] + Octadecanoyl-phosphate (n-C18:1) [cytosol] + 2.65958e-05 prot_pool pseudometabolite for unmeasured proteins [autoPACMEN] -> 2 H+ [cytosol] + Octadecenoate (n-C18:1) [cytosol] + Phosphate [cytosol]. Acylphosphatase (C18:1), encoded by yccX [b0968].
- H+ [cytosol] + Myristoyl-ACP (n-C14:0ACP) [cytosol] + Phosphate [cytosol] + 0.000120985 prot_pool pseudometabolite for unmeasured proteins [autoPACMEN] -> Acyl carrier protein [cytosol] + Tetradecanoyl-phosphate (n-C14:0) [cytosol]. Acyl-(acyl carrier protein):phosphate acyltransferase (C14:0), encoded by acpP [b1094] and plsX [b1090].
- H2O [cytosol] + Tetradecanoyl-phosphate (n-C14:0) [cytosol] + 2.65958e-05 prot_pool pseudometabolite for unmeasured proteins [autoPACMEN] -> 2 H+ [cytosol] + Phosphate [cytosol] + Tetradecanoate (n-C14:0) [cytosol]. Acylphosphatase (C14:0), encoded by yccX [b0968].